Path2Models BMID000000141193: Aflatoxin biosynthesis
Organism: Capnocytophaga ochracea (strain ATCC 27872 / DSM 7271 / JCM 12966 / VPI 2845)
1 reaction and 4 genes.
The model assigns no subsystems; reactions are grouped by the KEGG pathway of their KEGG reaction, so a group may be only a fragment of its pathway. Arrows are two-way because the pipeline did not curate directions.

1. Acetyl-CoA:carbon-dioxide ligase (ADP-forming) (MNXR358_i), EC 6.4.1.2
   H(+) + malonyl-CoA(5-) + ADP + phosphate <-> acetyl-CoA(4-) + ATP + bicarbonate  (intracellular)
   Genes: accC [Coch_0029] or accB [Coch_0030] or COCH_RS00975 [Coch_0192] or accD [Coch_0494]

Genes: accC, accB, COCH_RS00975, accD